Biosynthesis of cofactors - Alistipes putredinis
KEGG pathway aput01240
Organism: Alistipes putredinis (Prokaryotes > Bacteria > Bacteroidota > Alistipes)
Genes are placed on KEGG's reference pathway by orthology. The organism may not use every step.
Class: Pathway map

## Pyrimidine ribonucleotide biosynthesis, UMP => UDP/UTP,CDP/CTP (module M00052, partly present)
(1) UMP <=> UDP. ATP + UMP <=> ADP + UDP (R00158, EC 2.7.4.22). Catalysed by uridylate kinase: pyrH (L6V35_04330).
(2) UDP <=> UTP. Reaction R00156. No gene is listed for this step.
(3) UTP => CTP. ATP + UTP + Ammonia <=> ADP + Orthophosphate + CTP (R00571, EC 6.3.4.2). Catalysed by CTP synthase: L6V35_03365. Alternatively: ATP + UTP + L-Glutamine + H2O <=> ADP + Orthophosphate + CTP + L-Glutamate (R00573, EC 6.3.4.2). Catalysed by CTP synthase: L6V35_03365.
(4) CTP <=> CDP. Reaction R00570. No gene is listed for this step.

## NAD biosynthesis, aspartate => quinolinate => NAD (module M00115, partly present)
(1) L-Aspartate => Iminoaspartate. L-Aspartate + Oxygen <=> Iminoaspartate + Hydrogen peroxide (R00481, EC 1.4.3.16). Catalysed by L-aspartate oxidase: nadB (L6V35_05220).
(2) Iminoaspartate => Quinolinate. Reaction R04292. No gene is listed for this step.
(3) Quinolinate => Nicotinate D-ribonucleotide. Reaction R03348. No gene is listed for this step.
(4) Nicotinate D-ribonucleotide => Deamino-NAD+. ATP + Nicotinate D-ribonucleotide <=> Diphosphate + Deamino-NAD+ (R03005, EC 2.7.7.18). Catalysed by nicotinate-nucleotide adenylyltransferase: nadD (L6V35_07135).
(5) Deamino-NAD+ => NAD+. ATP + Deamino-NAD+ + L-Glutamine + H2O <=> AMP + Diphosphate + NAD+ + L-Glutamate (R00257, EC 6.3.5.1). Catalysed by NAD+ synthase (glutamine-hydrolysing): L6V35_04095.

## Pantothenate biosynthesis, valine/L-aspartate => pantothenate (module M00119, partly present)
(1) L-Valine <=> 3-Methyl-2-oxobutanoic acid. L-Valine + 2-Oxoglutarate <=> 3-Methyl-2-oxobutanoic acid + L-Glutamate (R01214, EC 2.6.1.42). Catalysed by branched-chain amino acid aminotransferase: L6V35_02825.
(2) 3-Methyl-2-oxobutanoic acid => 2-Dehydropantoate. Reaction R01226. No gene is listed for this step.
(3) 2-Dehydropantoate => (R)-Pantoate. (R)-Pantoate + NADP+ <=> 2-Dehydropantoate + NADPH + H+ (R02472, EC 1.1.1.169). Catalysed by 2-dehydropantoate 2-reductase: L6V35_08880.
(4) New starting compound: L-Aspartate => beta-Alanine. Reaction R00489. No gene is listed for this step.
(5) (R)-Pantoate + beta-Alanine => Pantothenate. ATP + (R)-Pantoate + beta-Alanine <=> AMP + Diphosphate + Pantothenate (R02473, EC 6.3.2.1). Catalysed by pantoate--beta-alanine ligase: panC (L6V35_01905).

## Coenzyme A biosynthesis, pantothenate => CoA (module M00120, partly present)
(1) Pantothenate => D-4'-Phosphopantothenate. ATP + Pantothenate <=> ADP + D-4'-Phosphopantothenate (R03018, EC 2.7.1.33). Catalysed by type III pantothenate kinase: L6V35_08065.
(2) D-4'-Phosphopantothenate => (R)-4'-Phosphopantothenoyl-L-cysteine. Reaction R04230 or R04231. No gene is listed for this step.
(3) (R)-4'-Phosphopantothenoyl-L-cysteine => Pantetheine 4'-phosphate. Reaction R03269. No gene is listed for this step.
(4) Pantetheine 4'-phosphate => Dephospho-CoA. ATP + Pantetheine 4'-phosphate <=> Diphosphate + Dephospho-CoA (R03035, EC 2.7.7.3). Catalysed by pantetheine-phosphate adenylyltransferase: coaD (L6V35_04125).
(5) Dephospho-CoA => CoA. ATP + Dephospho-CoA <=> ADP + CoA (R00130, EC 2.7.1.24). Catalysed by dephospho-CoA kinase: coaE (L6V35_09040).

## Adenine ribonucleotide biosynthesis, IMP => ADP,ATP (module M00049, partly present)
(1) IMP => N6-(1,2-Dicarboxyethyl)-AMP. GTP + IMP + L-Aspartate <=> GDP + Orthophosphate + N6-(1,2-Dicarboxyethyl)-AMP (R01135, EC 6.3.4.4). Catalysed by adenylosuccinate synthase: L6V35_02990.
(2) N6-(1,2-Dicarboxyethyl)-AMP => AMP. N6-(1,2-Dicarboxyethyl)-AMP <=> Fumarate + AMP (R01083, EC 4.3.2.2). Catalysed by adenylosuccinate lyase: purB (L6V35_06865).
(3) AMP => ADP. Reaction R00127 or R00333. No gene is listed for this step.
(4) ADP => ATP. Reaction R00331. No gene is listed for this step.

## Further reactions
- Hydroxymethylbilane => Uroporphyrinogen III. Hydroxymethylbilane <=> Uroporphyrinogen III + H2O (R03165, EC 4.2.1.75). Catalysed by uroporphyrinogen-III synthase: L6V35_02285.
- Malonyl-[acyl-carrier protein] => Malonyl-[acp] methyl ester. S-Adenosyl-L-methionine + Malonyl-[acyl-carrier protein] <=> S-Adenosyl-L-homocysteine + Malonyl-[acp] methyl ester (R09543, EC 2.1.1.197). Catalysed by malonyl-CoA O-methyltransferase: L6V35_03960.
- 3-Ketoglutaryl-[acp] methyl ester => 3-Hydroxyglutaryl-[acp] methyl ester. 3-Ketoglutaryl-[acp] methyl ester + NADPH + H+ <=> 3-Hydroxyglutaryl-[acp] methyl ester + NADP+ (R10116, EC 1.1.1.100). Catalysed by 3-oxoacyl-[acyl-carrier protein] reductase: fabG (L6V35_01810).
- 3-Ketopimeloyl-[acp] methyl ester => 3-Hydroxypimeloyl-[acp] methyl ester. 3-Ketopimeloyl-[acp] methyl ester + NADPH + H+ <=> 3-Hydroxypimeloyl-[acp] methyl ester + NADP+ (R10120, EC 1.1.1.100). Catalysed by 3-oxoacyl-[acyl-carrier protein] reductase: fabG.
- 6,7-Dimethyl-8-(D-ribityl)lumazine => Riboflavin. 2 6,7-Dimethyl-8-(D-ribityl)lumazine <=> Riboflavin + 5-Amino-6-(1-D-ribitylamino)uracil (R00066, EC 2.5.1.9). Catalysed by riboflavin synthase: L6V35_06970.
- Riboflavin => FMN. ATP + Riboflavin <=> ADP + FMN (R00549, EC 2.7.1.26). Catalysed by riboflavin kinase / FMN adenylyltransferase: L6V35_08815.
- FMN => FAD. ATP + FMN <=> Diphosphate + FAD (R00161, EC 2.7.7.2). Catalysed by riboflavin kinase / FMN adenylyltransferase: L6V35_08815.
- Thiamin monophosphate => Thiamin diphosphate. ATP + Thiamin monophosphate <=> ADP + Thiamin diphosphate (R00617, EC 2.7.4.16). Catalysed by thiamine-monophosphate kinase: thiL (L6V35_07780), thiL (L6V35_09940).
- 1,4-Dihydroxy-2-naphthoate + all-trans-Polyprenyl diphosphate => Demethylmenaquinol. all-trans-Polyprenyl diphosphate + 1,4-Dihydroxy-2-naphthoate <=> Demethylmenaquinol + Diphosphate + CO2 (R10757, EC 2.5.1.74). Catalysed by 1,4-dihydroxy-2-naphthoate polyprenyltransferase: L6V35_01195, menA (L6V35_05080).
- Demethylmenaquinol => Menaquinol. Demethylmenaquinol + S-Adenosyl-L-methionine <=> Menaquinol + S-Adenosyl-L-homocysteine (R09736, EC 2.1.1.163). Catalysed by demethylmenaquinone methyltransferase / 2-methoxy-6-polyprenyl-1,4-benzoquinol methylase: ubiE (L6V35_01945).
- 2-Methoxy-6-all-trans-polyprenyl-1,4-benzoquinol => 5-Methoxy-2-methyl-3-(all-trans-polyprenyl)benzene-1,4-diol. S-Adenosyl-L-methionine + 2-Methoxy-6-all-trans-polyprenyl-1,4-benzoquinol <=> S-Adenosyl-L-homocysteine + 5-Methoxy-2-methyl-3-(all-trans-polyprenyl)benzene-1,4-diol (R09737, EC 2.1.1.201). Catalysed by demethylmenaquinone methyltransferase / 2-methoxy-6-polyprenyl-1,4-benzoquinol methylase: ubiE.
- D-Fructose 6-phosphate => D-Mannose 6-phosphate. D-Mannose 6-phosphate <=> D-Fructose 6-phosphate (R00772, EC 5.3.1.8). Catalysed by mannose-6-phosphate isomerase: L6V35_07290.
- 6-(Hydroxymethyl)-7,8-dihydropterin => Dihydropteroate. 6-(Hydroxymethyl)-7,8-dihydropterin + 4-Aminobenzoate <=> Dihydropteroate + H2O (R03066, EC 2.5.1.15). Catalysed by dihydropteroate synthase: folP (L6V35_09045).
- 6-Hydroxymethyl-7,8-dihydropterin diphosphate => Dihydropteroate. 6-Hydroxymethyl-7,8-dihydropterin diphosphate + 4-Aminobenzoate <=> Diphosphate + Dihydropteroate (R03067, EC 2.5.1.15). Catalysed by dihydropteroate synthase: folP.
- Dihydropteroate => Dihydrofolate. ATP + Dihydropteroate + L-Glutamate <=> ADP + Orthophosphate + Dihydrofolate (R02237, EC 6.3.2.12, 6.3.2.17). Catalysed by dihydrofolate synthase / folylpolyglutamate synthase: L6V35_02215.
- Dihydrofolate <=> Tetrahydrofolate. Tetrahydrofolate + NAD+ <=> Dihydrofolate + NADH + H+ (R00936, EC 1.5.1.3). Catalysed by dihydrofolate reductase: L6V35_06380.
- Dihydrofolate <=> Tetrahydrofolate. Tetrahydrofolate + NADP+ <=> Dihydrofolate + NADPH + H+ (R00939, EC 1.5.1.3). Catalysed by dihydrofolate reductase: L6V35_06380.
- UDP-glucose => UDP-glucuronate. UDP-glucose + H2O + 2 NAD+ <=> UDP-glucuronate + 2 NADH + 2 H+ (R00286, EC 1.1.1.22). Catalysed by UDPglucose 6-dehydrogenase: L6V35_00830.
- 2-Oxo-3-hydroxy-4-phosphobutanoate <=> O-Phospho-4-hydroxy-L-threonine. O-Phospho-4-hydroxy-L-threonine + 2-Oxoglutarate <=> 2-Oxo-3-hydroxy-4-phosphobutanoate + L-Glutamate (R05085, EC 2.6.1.52). Catalysed by phosphoserine aminotransferase: serC (L6V35_07120).
- Carbamoyl phosphate => N-Carbamoyl-L-aspartate. Carbamoyl phosphate + L-Aspartate <=> Orthophosphate + N-Carbamoyl-L-aspartate (R01397, EC 2.1.3.2). Catalysed by aspartate carbamoyltransferase regulatory subunit: pyrI (L6V35_09980).
- (S)-Dihydroorotate => Orotate. (S)-Dihydroorotate + Fumarate <=> Orotate + Succinate (R01867, EC 1.3.98.1). Catalysed by dihydroorotate dehydrogenase (fumarate): L6V35_04610.
- (S)-Dihydroorotate => Orotate. (S)-Dihydroorotate + Quinone <=> Orotate + Hydroquinone (R01868, EC 1.3.5.2). Catalysed by dihydroorotate dehydrogenase: L6V35_07205.
- Orotidine 5'-phosphate => UMP. Orotidine 5'-phosphate <=> UMP + CO2 (R00965, EC 4.1.1.23). Catalysed by orotidine-5'-phosphate decarboxylase: pyrF (L6V35_06035).
- 7,8-Diaminononanoate => Dethiobiotin. ATP + 7,8-Diaminononanoate + CO2 <=> ADP + Orthophosphate + Dethiobiotin (R03182, EC 6.3.3.3). Catalysed by dethiobiotin synthetase: bioD (L6V35_03950).
- 3-Aminopropanal => beta-Alanine. 3-Aminopropanal + NAD+ + H2O <=> beta-Alanine + NADH + H+ (R00904, EC 1.2.1.3). Catalysed by aldehyde dehydrogenase (NAD+): L6V35_09765, L6V35_09770.
- 8-Amino-7-(carboxyamino)nonanoate => Dethiobiotin. 8-Amino-7-(carboxyamino)nonanoate + ATP <=> Dethiobiotin + ADP + Orthophosphate (R12934, EC 6.3.3.3). Catalysed by dethiobiotin synthetase: bioD.
- Tetrahydrofolate => 5,10-Methylenetetrahydrofolate. 5,10-Methylenetetrahydrofolate + Glycine + H2O <=> Tetrahydrofolate + L-Serine (R00945, EC 2.1.2.1). Catalysed by glycine hydroxymethyltransferase: L6V35_01805.
- 7,8-Dihydroneopterin 3'-triphosphate => 6-Pyruvoyltetrahydropterin. 7,8-Dihydroneopterin 3'-triphosphate <=> 6-Pyruvoyltetrahydropterin + Triphosphate (R04286, EC 4.2.3.12). Catalysed by 6-pyruvoyltetrahydropterin/6-carboxytetrahydropterin synthase: L6V35_04080.
- Dihydrofolate <=> Folate. Dihydrofolate + NAD+ <=> Folate + NADH + H+ (R02235, EC 1.5.1.3). Catalysed by dihydrofolate reductase: L6V35_06380.
- Folate => Tetrahydrofolate. Tetrahydrofolate + 2 NAD+ <=> Folate + 2 NADH + 2 H+ (R00937, EC 1.5.1.3). Catalysed by dihydrofolate reductase: L6V35_06380.
- Tetrahydrofolate <=> THF-L-glutamate. ATP + Tetrahydrofolate + L-Glutamate <=> ADP + Orthophosphate + THF-L-glutamate (R00942, EC 6.3.2.17). Catalysed by dihydrofolate synthase / folylpolyglutamate synthase: L6V35_02215.
- Folate => Tetrahydrofolate. Tetrahydrofolate + 2 NADP+ <=> Folate + 2 NADPH + 2 H+ (R00940, EC 1.5.1.3). Catalysed by dihydrofolate reductase: L6V35_06380.
- Dihydrofolate <=> Folate. Dihydrofolate + NADP+ <=> Folate + NADPH + H+ (R02236, EC 1.5.1.3). Catalysed by dihydrofolate reductase: L6V35_06380.
- Enzyme N6-(dihydrolipoyl)lysine <=> Enzyme N6-(lipoyl)lysine. Enzyme N6-(dihydrolipoyl)lysine + NAD+ <=> Enzyme N6-(lipoyl)lysine + NADH + H+ (R07618, EC 1.8.1.4). Catalysed by dihydrolipoyl dehydrogenase: L6V35_04595.
- 7,8-Dihydrobiopterin => Tetrahydrobiopterin. Tetrahydrobiopterin + NADP+ <=> 7,8-Dihydrobiopterin + NADPH + H+ (R11765, EC 1.5.1.3). Catalysed by dihydrofolate reductase: L6V35_06380.
- THF-polyglutamate <=> THF-polyglutamate. ATP + THF-polyglutamate(n) + L-Glutamate <=> ADP + Orthophosphate + THF-polyglutamate(n+1) (R04241, EC 6.3.2.17). Catalysed by dihydrofolate synthase / folylpolyglutamate synthase: L6V35_02215.

## Other genes on the map
- folK (L6V35_02705): 2-amino-4-hydroxy-6-hydroxymethyldihydropteridine diphosphokinase [K00950; EC 2.7.6.3]
